Pathway: Glutathione metabolism - Yersinia enterocolitica subsp. palearctica Y11 (serotype:0:3)
KEGG pathway yey00480
Organism: Yersinia enterocolitica subsp. palearctica Y11 (serotype:0:3) (Prokaryotes > Bacteria > Enterobacteria > Yersinia)
Derived from the reference map by orthology, which does not show that the pathway is active here.
Class: Metabolism > Metabolism of other amino acids

[Glutathione biosynthesis, glutamate => glutathione (module M00118, complete in this genome)]
(1) L-Glutamate => gamma-L-Glutamyl-L-cysteine. ATP + L-Glutamate + L-Cysteine <=> ADP + Orthophosphate + gamma-L-Glutamyl-L-cysteine (R00894, EC 6.3.2.2). Catalysed by glutamate---cysteine ligase: Y11_22121.
(2) gamma-L-Glutamyl-L-cysteine => Glutathione. ATP + gamma-L-Glutamyl-L-cysteine + Glycine <=> ADP + Orthophosphate + Glutathione (R00497, EC 6.3.2.3). Catalysed by glutathione synthase: Y11_23291.

[Further reactions]
  5-Oxoproline => L-Glutamate. ATP + 5-Oxoproline + 2 H2O <=> ADP + Orthophosphate + L-Glutamate (R00251, EC 3.5.2.9). Catalysed by 5-oxoprolinase (ATP-hydrolysing) subunit A: Y11_18691; 5-oxoprolinase (ATP-hydrolysing) subunit B: Y11_18711; 5-oxoprolinase (ATP-hydrolysing) subunit C: Y11_18701.
  NADPH + Glutathione disulfide => NADP+ + Glutathione. 2 Glutathione + NADP+ <=> Glutathione disulfide + NADPH + H+ (R00115, EC 1.8.1.7). Catalysed by glutathione reductase (NADPH): Y11_31391.
  Glutathione => Glutathione disulfide. Hydrogen peroxide + 2 Glutathione <=> Glutathione disulfide + 2 H2O (R00274, EC 1.11.1.9). Catalysed by glutathione peroxidase: Y11_07961.
  Glutathione => Cys-Gly + L-Glutamate. Glutathione + H2O <=> Cys-Gly + L-Glutamate (R00494, EC 3.4.19.13). Catalysed by gamma-glutamyltranspeptidase / glutathione hydrolase: Y11_20961.
  Cys-Gly => Glycine + L-Cysteine. Cys-Gly + H2O <=> L-Cysteine + Glycine (R00899, EC 3.4.11.1, 3.4.11.2, 3.4.11.23, 3.4.13.-). Catalysed by leucyl aminopeptidase: Y11_37341; aminopeptidase N: Y11_04471; dipeptidase D: Y11_21321; PepB aminopeptidase: Y11_42781.
  Glutathione + L-Amino acid => (5-L-Glutamyl)-L-amino acid + Cys-Gly. Glutathione + L-Amino acid <=> Cys-Gly + (5-L-Glutamyl)-L-amino acid (R01262, EC 2.3.2.2). Catalysed by gamma-glutamyltranspeptidase / glutathione hydrolase: Y11_20961.
  RX + Glutathione => R-S-Glutathione. RX + Glutathione <=> Halide + R-S-Glutathione (R03522, EC 2.5.1.18). Catalysed by glutathione S-transferase: Y11_08521, Y11_27461, Y11_07191, Y11_03431.
  R-S-Glutathione => R-S-Cysteinylglycine + L-Glutamate. R-S-Glutathione + H2O <=> R-S-Cysteinylglycine + L-Glutamate (R03916, EC 2.3.2.2). Catalysed by gamma-glutamyltranspeptidase / glutathione hydrolase: Y11_20961.
  R-S-Cysteinylglycine => S-Substituted L-cysteine + Glycine. R-S-Cysteinylglycine + H2O <=> S-Substituted L-cysteine + Glycine (R04951, EC 3.4.11.1, 3.4.11.2, 3.4.11.23, 3.4.13.-). Catalysed by leucyl aminopeptidase: Y11_37341; aminopeptidase N: Y11_04471; dipeptidase D: Y11_21321; PepB aminopeptidase: Y11_42781.
  Glutathione => Glutathione disulfide. 2 Glutathione + ROOH <=> Glutathione disulfide + H2O + ROH (R12578, EC 1.11.1.27). Catalysed by glutathione-dependent peroxiredoxin: Y11_27961.
  NADP+ => NADPH. Isocitrate + NADP+ <=> 2-Oxoglutarate + CO2 + NADPH + H+ (R00267, EC 1.1.1.42). Catalysed by isocitrate dehydrogenase: Y11_05681.
  NADP+ => NADPH. 6-Phospho-D-gluconate + NADP+ <=> D-Ribulose 5-phosphate + CO2 + NADPH + H+ (R01528, EC 1.1.1.44). Catalysed by 6-phosphogluconate dehydrogenase: Y11_16601.
  NADP+ => NADPH. beta-D-Glucose 6-phosphate + NADP+ <=> D-Glucono-1,5-lactone 6-phosphate + NADPH + H+ (R02736, EC 1.1.1.363, 1.1.1.49). Catalysed by glucose-6-phosphate 1-dehydrogenase: Y11_11721.
  L-Ornithine => Putrescine. L-Ornithine <=> Putrescine + CO2 (R00670, EC 4.1.1.17). Catalysed by ornithine decarboxylase: Y11_23491, Y11_23611, Y11_36891.
  Putrescine => Spermidine. S-Adenosylmethioninamine + Putrescine <=> 5'-Methylthioadenosine + Spermidine (R01920, EC 2.5.1.16). Catalysed by spermidine synthase: Y11_39421.
  Cadaverine => Aminopropylcadaverine. S-Adenosylmethioninamine + Cadaverine <=> 5'-Methylthioadenosine + Aminopropylcadaverine (R08359, EC 2.5.1.16). Catalysed by spermidine synthase: Y11_39421.

[Compounds on the reference map, across all species]
NADPH; NADP+; Acetyl-CoA; L-Glutamate; Glycine; Glutathione; Ascorbate; L-Ornithine; L-Cysteine; Glutathione disulfide; Putrescine; L-Amino acid; Spermidine; gamma-L-Glutamyl-L-cysteine; Spermine; RX; Cys-Gly; Cadaverine; 5-Oxoproline; Trypanothione; R-S-Glutathione; Trypanothione disulfide; Bis-gamma-glutamylcystine; (5-L-Glutamyl)-L-amino acid; Dehydroascorbate; S-Substituted L-cysteine; S-Substituted N-acetyl-L-cysteine; R-S-Cysteinylglycine; Glutathionylspermidine; Glutathionylspermine; Bis(glutathionyl)spermine; Bis(glutathionyl)spermine disulfide; Aminopropylcadaverine; Glutathionylaminopropylcadaverine; Homotrypanothione; Homotrypanothione disulfide; Tryparedoxin; Tryparedoxin disulfide

[Modules complete in this genome]
  Glutathione biosynthesis, glutamate => glutathione (M00118)

[Related pathways]
  Arginine biosynthesis; Alanine, aspartate and glutamate metabolism; Cysteine and methionine metabolism; Taurine and hypotaurine metabolism; Cyanoamino acid metabolism
